# Carbon fixation in photosynthetic organisms - Azoarcus sp. KH32C
KEGG pathway aza00710
Organism: Azoarcus sp. KH32C (Prokaryotes > Bacteria > Betaproteobacteria > Azoarcus)
Genes are placed on KEGG's reference pathway by orthology. The organism may not use every step.
Class: Metabolism > Energy metabolism

Reductive pentose phosphate cycle (Calvin cycle) (module M00165, complete in this genome)
Step 1: CO2 + D-Ribulose 1,5-bisphosphate => 3-Phospho-D-glycerate. D-Ribulose 1,5-bisphosphate + CO2 + H2O <=> 2 3-Phospho-D-glycerate (R00024, EC 4.1.1.39). Catalysed by ribulose-bisphosphate carboxylase large chain: cbbL_rbcL (AZKH_p0231); ribulose-bisphosphate carboxylase small chain: cbbS_rbcS (AZKH_p0230).
Step 2: 3-Phospho-D-glycerate => 3-Phospho-D-glyceroyl phosphate. ATP + 3-Phospho-D-glycerate <=> ADP + 3-Phospho-D-glyceroyl phosphate (R01512, EC 2.7.2.3). Catalysed by phosphoglycerate kinase: pgk (AZKH_0975), pqk (AZKH_p0224).
Step 3: 3-Phospho-D-glyceroyl phosphate => D-Glyceraldehyde 3-phosphate. D-Glyceraldehyde 3-phosphate + Orthophosphate + NAD+ <=> 3-Phospho-D-glyceroyl phosphate + NADH + H+ (R01061, EC 1.2.1.12). Catalysed by glyceraldehyde 3-phosphate dehydrogenase (phosphorylating): gapA (AZKH_0976), cbbG (AZKH_p0225).
Step 4: D-Glyceraldehyde 3-phosphate <=> Glycerone phosphate (R01015, EC 5.3.1.1). Catalysed by triosephosphate isomerase (TIM): tpiA (AZKH_3070).
Step 5: D-Glyceraldehyde 3-phosphate + Glycerone phosphate => D-Fructose 1,6-bisphosphate. D-Fructose 1,6-bisphosphate <=> Glycerone phosphate + D-Glyceraldehyde 3-phosphate (R01068, EC 4.1.2.13). Catalysed by fructose-bisphosphate aldolase, class II: fbaA (AZKH_0970), cbbA (AZKH_p0223).
Step 6: D-Fructose 1,6-bisphosphate => D-Fructose 6-phosphate. D-Fructose 1,6-bisphosphate + H2O <=> D-Fructose 6-phosphate + Orthophosphate (R00762, EC 3.1.3.11). Catalysed by fructose-1,6-bisphosphatase I / sedoheptulose-1,7-bisphosphatase: fbp (AZKH_p0228); fructose-1,6-bisphosphatase I: fbp (AZKH_0863).
Step 7: D-Fructose 6-phosphate + D-Glyceraldehyde 3-phosphate <=> D-Erythrose 4-phosphate + D-Xylulose 5-phosphate (R01067, EC 2.2.1.1). Catalysed by transketolase: tkt (AZKH_0977), tktA (AZKH_p0226), tktA (AZKH_p0608), tktB (AZKH_p0609), tktA (AZKH_p0614).
Step 8: D-Erythrose 4-phosphate + Glycerone phosphate => Sedoheptulose 1,7-bisphosphate. Sedoheptulose 1,7-bisphosphate <=> Glycerone phosphate + D-Erythrose 4-phosphate (R01829, EC 4.1.2.13). Catalysed by fructose-bisphosphate aldolase, class II: fbaA, cbbA.
Step 9: From the product of step 7: D-Erythrose 4-phosphate + D-Fructose 6-phosphate => Sedoheptulose 7-phosphate + D-Glyceraldehyde 3-phosphate. Sedoheptulose 7-phosphate + D-Glyceraldehyde 3-phosphate <=> D-Erythrose 4-phosphate + D-Fructose 6-phosphate (R08575, EC 2.2.1.2). Catalysed by transaldolase: talA (AZKH_3263).
Step 10: From the product of step 8: Sedoheptulose 1,7-bisphosphate => Sedoheptulose 7-phosphate. Sedoheptulose 1,7-bisphosphate + H2O <=> Sedoheptulose 7-phosphate + Orthophosphate (R01845, EC 3.1.3.11, 3.1.3.37). Catalysed by fructose-1,6-bisphosphatase I / sedoheptulose-1,7-bisphosphatase: fbp.
Step 11: Sedoheptulose 7-phosphate + D-Glyceraldehyde 3-phosphate <=> D-Ribose 5-phosphate + D-Xylulose 5-phosphate (R01641, EC 2.2.1.1). Catalysed by transketolase: tkt, tktA, tktB.
Step 12: D-Ribose 5-phosphate <=> D-Ribulose 5-phosphate (R01056, EC 5.3.1.6). Catalysed by ribose 5-phosphate isomerase A: rpiA (AZKH_0987).
Step 13: From the product of step 11: D-Xylulose 5-phosphate => D-Ribulose 5-phosphate. D-Ribulose 5-phosphate <=> D-Xylulose 5-phosphate (R01529, EC 5.1.3.1). Catalysed by ribulose-phosphate 3-epimerase: rpe (AZKH_3675).
Step 14: D-Ribulose 5-phosphate => D-Ribulose 1,5-bisphosphate. ATP + D-Ribulose 5-phosphate <=> ADP + D-Ribulose 1,5-bisphosphate (R01523, EC 2.7.1.19). Catalysed by phosphoribulokinase: prkB (AZKH_0978), prkB (AZKH_p0227).

CAM (Crassulacean acid metabolism), dark (module M00168, complete in this genome)
Step 1: Phosphoenolpyruvate + CO2 => Oxaloacetate. Orthophosphate + Oxaloacetate <=> H2O + Phosphoenolpyruvate + CO2 (R00345, EC 4.1.1.31). Catalysed by phosphoenolpyruvate carboxylase: ppc (AZKH_0912), AZKH_2722.
Step 2: Oxaloacetate => (S)-Malate. (S)-Malate + NAD+ <=> Oxaloacetate + NADH + H+ (R00342, EC 1.1.1.37). Catalysed by malate dehydrogenase: mdh (AZKH_1816).

Further reactions
* (S)-Malate <=> Pyruvate + CO2. (S)-Malate + NADP+ <=> Pyruvate + CO2 + NADPH + H+ (R00216, EC 1.1.1.40). Catalysed by malate dehydrogenase (oxaloacetate-decarboxylating)(NADP+): maeB (AZKH_0633), maeB (AZKH_1278).

Modules complete in this genome
* CAM (Crassulacean acid metabolism), dark (M00168)
* Reductive pentose phosphate cycle (Calvin cycle) (M00165)
